One subsystem of AGORA2 Staphylococcus hominis subsp hominis ZBW5, a genome-scale metabolic model of Staphylococcus hominis subsp hominis ZBW5, version 2.01: 3 reactions and 3 genes.

reaction | equation | compartment | EC | gene rule | PMID
3-Hydroxy-OPC4-CoA :NAD+ Oxidoreductase | 3-Hydroxy-OPC4-CoA + NAD+ <-> 3-Oxo-OPC4-CoA + H+ + NADH | cytosol | - | A11W_RS0102365 or WP_017174916.1 or A11W_RS0106950 | -
3-Hydroxy-OPC6-CoA:NAD+ Oxidoreductase | 3-Hydroxy-OPC6-CoA + NAD+ <-> 3-Oxo-OPC6-CoA + H+ + NADH | cytosol | - | A11W_RS0106950 or WP_017174916.1 or A11W_RS0102365 | -
3-Hydroxy-OPC8-CoA:NAD+ Oxidoreductase | 3-Hydroxy-OPC8-CoA + NAD+ <-> 3-Oxo-OPC8-CoA + H+ + NADH | cytosol | - | A11W_RS0106950 or A11W_RS0102365 or WP_017174916.1 | -

Genes: A11W_RS0102365, WP_017174916.1, A11W_RS0106950

Subsystem: Fatty acid biosynthesis